Cardiolipin Biosynthesis CL(i-14:0/19:0/i-20:0/a-25:0) (PW247486)

Organism: Homo sapiens
Category: Metabolic

Description:
Cardiolipin (CL) is an important component of the inner mitochondrial membrane where it constitutes about 20% of the total lipid composition. It is essential for the optimal function of numerous enzymes that are involved in mitochondrial energy metabolism (Wikipedia). Cardiolipin biosynthesis occurs mainly in the mitochondria, but there also exists an alternative synthesis route for CDP-diacylglycerol that takes place in the endoplasmic reticulum. This second route may supplement this pathway. All membrane-localized enzymes are coloured dark green in the image. First, dihydroxyacetone phosphate (or glycerone phosphate) from glycolysis is used by the cytosolic enzyme glycerol-3-phosphate dehydrogenase [NAD(+)] to synthesize sn-glycerol 3-phosphate. Second, the mitochondrial outer membrane enzyme glycerol-3-phosphate acyltransferase esterifies an acyl-group to the sn-1 position of sn-glycerol 3-phosphate to form 1-acyl-sn-glycerol 3-phosphate (lysophosphatidic acid or LPA). Third, the enzyme 1-acyl-sn-glycerol-3-phosphate acyltransferase converts LPA into phosphatidic acid (PA or 1,2-diacyl-sn-glycerol 3-phosphate) by esterifying an acyl-group to the sn-2 position of the glycerol backbone. PA is then transferred to the inner mitochondrial membrane to continue cardiolipin synthesis. Fourth, magnesium-dependent phosphatidate cytidylyltransferase catalyzes the conversion of PA into CDP-diacylglycerol. Fifth, CDP-diacylglycerol--glycerol-3-phosphate 3-phosphatidyltransferase synthesizes phosphatidylglycerophosphate (PGP). Sixth, phosphatidylglycerophosphatase and protein-tyrosine phosphatase dephosphorylates PGP to form phosphatidylglycerol (PG). Last, cardiolipin synthase catalyzes the synthesis of cardiolipin by transferring a phosphatidyl group from a second CDP-diacylglycerol to PG. It requires a divalent metal cation cofactor.

Proteins:
Glycerol-3-phosphate dehydrogenase [NAD(+)], cytoplasmic (GPD1, P21695); 1-Acyl-sn-glycerol-3-phosphate acyltransferase epsilon (AGPAT5, Q9NUQ2); Phosphatidate cytidylyltransferase 2 (CDS2, O95674); CDP-diacylglycerol--glycerol-3-phosphate 3-phosphatidyltransferase, mitochondrial (PGS1, Q32NB8); Phosphatidylglycerophosphatase and protein-tyrosine phosphatase 1 (PTPMT1, Q8WUK0); Cardiolipin synthase (CRLS1, Q9UJA2); Glycerol-3-phosphate acyltransferase

Genes in the diagram:
GPAM

Metabolites:
CDP-DG(i-20:0/a-25:0); Coenzyme A; Cytidine monophosphate; Cytidine triphosphate; Dihydroxyacetone phosphate; Glycerol 3-phosphate; Hydrogen Ion; Isotetradecanoyl-CoA; LysoPA(i-14:0/0:0); NAD; NADH; Nonadecanoyl-CoA; PG(16:0/16:0); Phosphate; Pyrophosphate; Water

Reactions among these elements:
1. Dihydroxyacetone phosphate + NADH => Glycerol 3-phosphate + NAD; catalyst: Glycerol-3-phosphate dehydrogenase [NAD(+)], cytoplasmic (GPD1)
2. Isotetradecanoyl-CoA + Glycerol 3-phosphate => Coenzyme A + LysoPA(i-14:0/0:0); catalyst: Glycerol-3-phosphate acyltransferase (GPAM)

References:
PMID 16678169, PMID 21173190, PMID 22409430, PMID 16460752